AGORA2 Escherichia coli DEC5D: Taurine and hypotaurine metabolism
Organism: Escherichia coli DEC5D
3 reactions and 7 genes.

1. 3-Sulfoalanine Carboxy-Lyase (LCYSTCBOXL), EC 4.1.1.15, 4.1.1.29
   L-cysteate(1-) + H+ => CO2 + Taurine  (cytosol)
   Genes: WP_000978640.1 or WP_001295380.1

2. L-arginine:taurine amidinotransferase (TAUAT)
   L-arginine + Taurine <=> Ornithine + Taurocyamine  (cytosol)
   Genes: BB99_RS01800 or BB99_RS09000 or BB99_RS21770 or BB99_RS17200

3. Hypotaurine:NAD+ Oxidoreductase (r0381)
   H2O + Hypotaurine + NAD+ <=> H+ + NADH + Taurine  (cytosol)
   Genes: WP_000160811.1

Genes: WP_000978640.1, WP_001295380.1, BB99_RS01800, BB99_RS09000, BB99_RS21770, BB99_RS17200, WP_000160811.1